One subsystem of AGORA2 Prevotella amnii DNF00058, a genome-scale metabolic model of Prevotella amnii DNF00058, version 2.01: 49 reactions and 24 genes.
Reactions are grouped by the subsystem they have in other AGORA2 strains.

1. 2,3-Cyclic UMP 3-nucleotidohydrolase, EC 3.1.4.16
   2,3-cyclic UMP(1-) + H2O -> 3-UMP(2-) + H+  (cytoplasm)
   Genes: HMPREF9302_RS08830

2. 2,3-Cyclic CMP 3-nucleotidohydrolase, EC 3.1.4.16
   2,3-Cyclic CMP + H2O -> 3-cmp + H+  (cytoplasm)
   Genes: HMPREF9302_RS08830

3. 2,3-Cyclic AMP 3-nucleotidohydrolase, EC 3.1.4.16
   2,3-Cyclic AMP + H2O -> 3-AMP(2-) + H+  (cytoplasm)
   Genes: HMPREF9302_RS08830

4. 2,3-Cyclic GMP 3-nucleotidohydrolase, EC 3.1.4.16
   2,3-Cyclic GMP + H2O -> 3-GMP + H+  (cytoplasm)
   Genes: HMPREF9302_RS08830

5. Adenylate Kinase, EC 2.7.4.3
   AMP + ATP <-> 2 ADP  (cytoplasm)
   Genes: HMPREF9302_RS01570

6. Adenylosuccinate Synthase, EC 6.3.4.4
   L-aspartate + GTP + IMP -> N6-(1,2-Dicarboxyethyl)-AMP + GDP + 2 H+ + phosphate  (cytoplasm)
   Genes: HMPREF9302_RS02230

7. 3, 5-Bisphosphate Nucleotidase, EC 3.1.3.7, 3.1.3.97
   H2O + adenosine 3,5-bismonophosphate(4-) -> AMP + phosphate  (cytoplasm)

8. ATPcytidine 5-Phosphotransferase, EC 2.7.1.213, 2.7.1.48
   ATP + Cytidine -> ADP + CMP + H+  (cytoplasm)
   Genes: HMPREF9302_RS05265 or HMPREF9302_RS05855

9. cytidine kinase (GTP), EC 2.7.1.213, 2.7.1.48
   Cytidine + GTP -> CMP + GDP + H+  (cytoplasm)
   Genes: HMPREF9302_RS05265 or HMPREF9302_RS05855

10. ITPcytidine 5-phosphotransferase, EC 2.7.4.14
   Cytidine + ITP(3-) -> CMP + H+ + IDP(3-)  (cytoplasm)
   Genes: HMPREF9302_RS01290 or HMPREF9302_RS03940

11. Cytidylate Kinase (CMP), EC 2.7.4.14, 2.7.4.25
   ATP + CMP <-> ADP + CDP  (cytoplasm)
   Genes: HMPREF9302_RS03940 or HMPREF9302_RS01290

12. Ribonucleoside-Diphosphate Reductase (CDP), EC 1.17.4.1
   CDP + Reduced thioredoxin -> dCDP + H2O + Oxidized thioredoxin  (cytoplasm)
   Genes: HMPREF9302_RS04020 or HMPREF9302_RS04015

13. Cytidylate Kinase (dCMP), EC 2.7.4.13, 2.7.4.14, 2.7.4.25
   ATP + dCMP <-> ADP + dCDP  (cytoplasm)
   Genes: HMPREF9302_RS03940 or HMPREF9302_RS01290

14. Deoxyuridine Kinase (ATP:Deoxyuridine), EC 2.7.1.145, 2.7.1.21
   ATP + Deoxyuridine -> ADP + dUMP + H+  (cytoplasm)
   Genes: HMPREF9302_RS03170

15. Thymidylate Synthase, EC 2.1.1.45
   dUMP + 5,10-Methylenetetrahydrofolate -> 7,8-Dihydrofolate + dTMP  (cytoplasm)
   Genes: HMPREF9302_RS02595

16. DTMP Kinase, EC 2.7.4.12, 2.7.4.13, 2.7.4.9
   ATP + dTMP -> ADP + dTDP  (cytoplasm)

17. Nucleoside-Diphosphate Kinase (ATP:dTDP), EC 2.7.4.6
   ATP + dTDP <-> ADP + dTTP  (cytoplasm)

18. Deoxyuridine Phosphorylase, EC 2.4.2.1, 2.4.2.2, 2.4.2.3, 2.4.2.4
   Deoxyuridine + phosphate <-> 2-Deoxy-D-ribose 1-phosphate + uracil  (cytoplasm)
   Genes: HMPREF9302_RS03145 or HMPREF9302_RS06125

19. IMP Dehydrogenase, EC 1.1.1.205
   H2O + IMP + NAD+ -> H+ + NADH + Xanthosine 5-phosphate  (cytoplasm)
   Genes: HMPREF9302_RS04635

20. GMP Synthase, EC 6.3.5.2
   ATP + L-glutamine + H2O + Xanthosine 5-phosphate -> AMP + L-glutamate + GMP + 2 H+ + Diphosphate  (cytoplasm)
   Genes: HMPREF9302_RS03975

21. Guanylate Kinase (GMP:ATP), EC 2.7.4.8
   ATP + GMP <-> ADP + GDP  (cytoplasm)
   Genes: HMPREF9302_RS00375

22. guanylate kinase (GMPdATP), EC 2.7.4.8
   dATP + GMP <-> dADP + GDP  (cytoplasm)
   Genes: HMPREF9302_RS00375

23. ATP:AMP Phosphotransferase Ec:2.7.4.11
   ATP + dAMP(2-) <-> ADP + dADP  (cytoplasm)
   Genes: HMPREF9302_RS01570

24. 5-Nucleotidase (GMP), EC 3.1.3.5
   GMP + H2O -> Guanosine + phosphate  (cytoplasm)
   Genes: HMPREF9302_RS08830 or HMPREF9302_RS01530 or HMPREF9302_RS01525

25. 5-Nucleotidase (XMP), EC 3.1.3.5
   H2O + Xanthosine 5-phosphate -> phosphate + xanthosine  (cytoplasm)
   Genes: HMPREF9302_RS08830 or HMPREF9302_RS01530 or HMPREF9302_RS01525

26. Purine-Nucleoside Phosphorylase (Xanthosine), EC 2.4.2.-, 2.4.2.1
   phosphate + xanthosine <-> alpha-D-Ribose 1-phosphate + Xanthine  (cytoplasm)
   Genes: HMPREF9302_RS03145 or HMPREF9302_RS06125

27. Purine-Nucleoside Phosphorylase (Adenosine), EC 2.4.2.1
   Adenosine + phosphate <-> Adenine + alpha-D-Ribose 1-phosphate  (cytoplasm)
   Genes: HMPREF9302_RS03145 or HMPREF9302_RS06125

28. Nucleoside-Diphosphate Kinase (ATP:GDP), EC 2.7.4.6
   ATP + GDP <-> ADP + GTP  (cytoplasm)

29. Nucleoside-Diphosphate Kinase (ATP:UDP), EC 2.7.4.6
   ATP + UDP <-> ADP + UTP  (cytoplasm)

30. CTP Synthase (NH3), EC 6.3.4.2
   ATP + Ammonium + UTP -> ADP + CTP + 2 H+ + phosphate  (cytoplasm)
   Genes: HMPREF9302_RS07290

31. ribonucleoside-triphosphate reductase (CTP), EC 1.17.4.2
   CTP + Reduced thioredoxin -> dCTP + H2O + Oxidized thioredoxin  (cytoplasm)
   Genes: HMPREF9302_RS02315

32. UTPcytidine 5-phosphotransferase, EC 2.7.1.48
   Cytidine + UTP -> CMP + H+ + UDP  (cytoplasm)
   Genes: HMPREF9302_RS05265 or HMPREF9302_RS05855

33. ribonucleoside-triphosphate reductase (UTP), EC 1.17.4.2
   Reduced thioredoxin + UTP -> dUTP + H2O + Oxidized thioredoxin  (cytoplasm)
   Genes: HMPREF9302_RS02315

34. 5-Nucleotidase (AMP), EC 3.1.3.5
   AMP + H2O -> Adenosine + phosphate  (cytoplasm)
   Genes: HMPREF9302_RS01525 or HMPREF9302_RS08830 or HMPREF9302_RS01530

35. guanosine-3,5-bis(diphosphate) 3-diphosphatase, EC 3.1.7.2
   H2O + Guanosine 3,5-bis(diphosphate) -> GDP + Diphosphate  (cytoplasm)
   Genes: HMPREF9302_RS06025

36. Ribonucleoside-Diphosphate Reductase (ADP), EC 1.17.4.1
   ADP + Reduced thioredoxin -> dADP + H2O + Oxidized thioredoxin  (cytoplasm)
   Genes: HMPREF9302_RS04020 or HMPREF9302_RS04015

37. Ribonucleoside-Diphosphate Reductase (GDP), EC 1.17.4.1
   GDP + Reduced thioredoxin -> dGDP + H2O + Oxidized thioredoxin  (cytoplasm)
   Genes: HMPREF9302_RS04020 or HMPREF9302_RS04015

38. Deoxyguanylate Kinase (dGMP:ATP), EC 2.7.4.12, 2.7.4.13, 2.7.4.8
   ATP + dGMP <-> ADP + dGDP  (cytoplasm)
   Genes: HMPREF9302_RS00375

39. Ribonucleoside-Diphosphate Reductase (UDP), EC 1.17.4.1
   Reduced thioredoxin + UDP -> dUDP + H2O + Oxidized thioredoxin  (cytoplasm)
   Genes: HMPREF9302_RS04020 or HMPREF9302_RS04015

40. ribonucleoside-triphosphate reductase (ATP), EC 1.17.4.2
   ATP + Reduced thioredoxin -> dATP + H2O + Oxidized thioredoxin  (cytoplasm)
   Genes: HMPREF9302_RS02315

41. ribonucleoside-triphosphate reductase (GTP), EC 1.17.4.2
   GTP + Reduced thioredoxin -> dGTP + H2O + Oxidized thioredoxin  (cytoplasm)
   Genes: HMPREF9302_RS02315

42. Nucleoside triphosphate tripolyhydrolase, EC 3.1.5.1
   dGTP + H2O -> Deoxyguanosine + triphosphate(5-)  (cytoplasm)
   Genes: HMPREF9302_RS06150

43. ATP:Deoxyguanosine 5-Phosphotransferase, EC 2.7.1.113
   ATP + Deoxyguanosine -> ADP + dGMP + H+  (cytoplasm)
   Genes: (HMPREF9302_RS01410 or HMPREF9302_RS01405) and (HMPREF9302_RS01410 or HMPREF9302_RS01405)

44. 5-Nucleotidase (dGMP), EC 3.1.3.5, 3.1.3.89
   dGMP + H2O -> Deoxyguanosine + phosphate  (cytoplasm)
   Genes: HMPREF9302_RS01525 or HMPREF9302_RS01530 or HMPREF9302_RS08830

45. adenylate kinase (Inorganic triphosphate), EC 2.7.4.3
   AMP + triphosphate(5-) <-> ADP + Diphosphate  (cytoplasm)
   Genes: HMPREF9302_RS01570

46. Thymidine Kinase (ATP:Thymidine), EC 2.7.1.145, 2.7.1.21
   ATP + Thymidine -> ADP + dTMP + H+  (cytoplasm)
   Genes: HMPREF9302_RS03170

47. uridylate kinase (UMP), EC 2.7.4.22
   ATP + UMP -> ADP + UDP  (cytoplasm)

48. Deoxyadenosine Kinase, EC 2.7.1.145, 2.7.1.74, 2.7.1.76
   ATP + 2-deoxyadenosine -> ADP + dAMP(2-) + H+  (cytoplasm)
   Genes: (HMPREF9302_RS01405 or HMPREF9302_RS01410) and (HMPREF9302_RS01405 or HMPREF9302_RS01410)

49. 5-Nucleotidase (dAMP), EC 3.1.3.5, 3.1.3.89
   dAMP(2-) + H2O -> 2-deoxyadenosine + phosphate  (cytoplasm)
   Genes: HMPREF9302_RS08830 or HMPREF9302_RS01530 or HMPREF9302_RS01525

Genes: HMPREF9302_RS08830, HMPREF9302_RS01570, HMPREF9302_RS02230, HMPREF9302_RS07290, HMPREF9302_RS05265, HMPREF9302_RS05855, HMPREF9302_RS01290, HMPREF9302_RS03940, HMPREF9302_RS01405, HMPREF9302_RS01410, HMPREF9302_RS00375, HMPREF9302_RS03170, HMPREF9302_RS03145, HMPREF9302_RS06125, HMPREF9302_RS03975, HMPREF9302_RS04635, HMPREF9302_RS01530, HMPREF9302_RS01525, HMPREF9302_RS06150, HMPREF9302_RS06025, HMPREF9302_RS04020, HMPREF9302_RS04015, HMPREF9302_RS02315, HMPREF9302_RS02595

Subsystem: Nucleotide interconversion